Cardiolipin Biosynthesis CL(20:2(11Z,14Z)/18:0/18:1(9Z)/18:0) (SMP0693925)

Organism: Rattus norvegicus
Category: Metabolite Pathway / Metabolic
Propagated by homology from SMP0238209

Description
Cardiolipin (CL) is an important component of the inner mitochondrial membrane where it constitutes about 20% of the total lipid composition. It is essential for the optimal function of numerous enzymes that are involved in mitochondrial energy metabolism (Wikipedia). Cardiolipin biosynthesis occurs mainly in the mitochondria, but there also exists an alternative synthesis route for CDP-diacylglycerol that takes place in the endoplasmic reticulum. This second route may supplement this pathway. All membrane-localized enzymes are coloured dark green in the image. First, dihydroxyacetone phosphate (or glycerone phosphate) from glycolysis is used by the cytosolic enzyme glycerol-3-phosphate dehydrogenase [NAD(+)] to synthesize sn-glycerol 3-phosphate. Second, the mitochondrial outer membrane enzyme glycerol-3-phosphate acyltransferase esterifies an acyl-group to the sn-1 position of sn-glycerol 3-phosphate to form 1-acyl-sn-glycerol 3-phosphate (lysophosphatidic acid or LPA). Third, the enzyme 1-acyl-sn-glycerol-3-phosphate acyltransferase converts LPA into phosphatidic acid (PA or 1,2-diacyl-sn-glycerol 3-phosphate) by esterifying an acyl-group to the sn-2 position of the glycerol backbone. PA is then transferred to the inner mitochondrial membrane to continue cardiolipin synthesis. Fourth, magnesium-dependent phosphatidate cytidylyltransferase catalyzes the conversion of PA into CDP-diacylglycerol. Fifth, CDP-diacylglycerol--glycerol-3-phosphate 3-phosphatidyltransferase synthesizes phosphatidylglycerophosphate (PGP). Sixth, phosphatidylglycerophosphatase and protein-tyrosine phosphatase dephosphorylates PGP to form phosphatidylglycerol (PG). Last, cardiolipin synthase catalyzes the synthesis of cardiolipin by transferring a phosphatidyl group from a second CDP-diacylglycerol to PG. It requires a divalent metal cation cofactor.

References
PMID 15057822, PMID 22673903, PMID 15489334, PMID 15632090